1048264.3 (emmamglass/PATHGENN): Pentose phosphate pathway
Organism: Streptococcus pyogenes HKU QMH11M0907901
15 reactions and 22 genes.
The model file names no subsystems; reactions are grouped by the subsystem or pathway that their identifiers have in BiGG, VMH, KEGG or MetaCyc, so a group may be only a fragment of its pathway.
Identifiers like cfq:C2U38_13425 are KEGG genes, often of other species, which seem to stand in for this genome's matching genes.

reaction | equation | compartment | EC | gene rule | PMID
rxn33469_c: Ribokinase | D-Ribose + ATP <-> ribose-5-phosphate + ADP + H+ | cytosol | 2.7.1.15 | cfq:C2U38_13425 or mbj:KQ51_01759 or vga:BSQ33_03655 or phau:PH4a_17015 | -
rxn38273_c: 5-phosphoribose pyrophosphorylase | ATP + ribose-5-phosphate <-> AMP + H+ + PRPP | cytosol | 2.7.6.1 | soz:Spy49_0016 or spj:MGAS2096_Spy0920 | -
rxn38284_c: 5-phosphoribose isomerase | ribose-5-phosphate <-> D-Ribulose5-phosphate | cytosol | 5.3.1.6 | sacz:AOT14_00350 or spj:MGAS2096_Spy0767 | -
rxn38009_c: Phosphogluconate Dehydrogenase (Decarboxylating) | 6-Phospho-D-gluconate + NADP <-> NADPH + CO2 + D-Ribulose5-phosphate | cytosol | 1.1.1.351, 1.1.1.44 | snu:SPNA45_01674 | -
rxn28146_c: Erythrose-4-Phosphate Epimerase | D-Ribulose5-phosphate <-> D-Xylulose5-phosphate | cytosol | 5.1.3.1 | spj:MGAS2096_Spy0242 | -
rxn34273_c: Transketolase | D-Xylulose5-phosphate + alpha-D-Ribose 5-phosphate <-> Glyceraldehyde3-phosphate + Sedoheptulose7-phosphate | cytosol | 2.2.1.1 | apv:Apar_0129 or spj:MGAS2096_Spy1398 | -
rxn00784_c: 2-Deoxy-D-Ribose-5-Phosphate Acetaldehyde-Lyase (D-Glyceraldehyde-3-Phosphate-Forming) | deoxyribose-5-phosphate <-> Acetaldehyde + Glyceraldehyde3-phosphate | cytosol | 4.1.2.4 | spj:MGAS2096_Spy1610 | -
rxn33318_c: Transaldolase | Sedoheptulose7-phosphate + Glyceraldehyde3-phosphate <-> D-Erythrose4-phosphate + D-fructose-6-phosphate | cytosol | 2.2.1.2 | spj:MGAS2096_Spy1776 or spj:MGAS2096_Spy1684 or spy:SPy_1678 | -
rxn27536_c: D-Fructose 6-phosphate:D-glyceraldehyde-3-phosphate glycolaldehyde transferase | D-Xylulose5-phosphate + D-Erythrose4-phosphate <-> Glyceraldehyde3-phosphate + 6-O-phosphonato-beta-D-fructofuranose | cytosol | 2.2.1.1 | apv:Apar_0129 or spj:MGAS2096_Spy1398 | -
rxn03884_c: 2-Dehydro-3-Deoxy-D-Gluconate-6-Phosphate D-Glyceraldehyde-3-Phosphate-Lyase | 2-Keto-3-deoxy-6-phosphogluconate <-> Pyruvate + Glyceraldehyde3-phosphate | cytosol | 4.1.2.-, 4.1.2.14 | spg:SpyM3_0451 | -
rxn34262_c: Phosphoglucomutase | Ribose 1-phosphate <-> alpha-D-Ribose 5-phosphate | cytosol | 5.4.2.2, 5.4.2.7 | spj:MGAS2096_Spy0997 or spj:MGAS2096_Spy0768 or salx:SALLE_v1c03860 | -
rxn15220_c: ATP:2-dehydro-3-deoxy-D-gluconate 6-phosphotransferase | 2-keto-3-deoxygluconate + ATP <-> 2-Dehydro-3-deoxy-D-galactonate 6-phosphate + ADP + H+ | cytosol | 2.7.1.45 | spj:MGAS2096_Spy0538 | -
rxn01986_c: 2-Deoxy-D-ribose 1-phosphate 1,5-phosphomutase | deoxyribose-1-phosphate <-> deoxyribose-5-phosphate | cytosol | 5.4.2.7 | spj:MGAS2096_Spy0768 | -
rxn01987_c: Deoxyribokinase | deoxyribose-5-phosphate + ADP + H+ <-> Thyminose + ATP | cytosol | 2.7.1.15 | cfq:C2U38_13425 or mbj:KQ51_01759 or vga:BSQ33_03655 or phau:PH4a_17015 | -
rxn27876_c: ATP:(R)-glycerate 2-phosphotransferase | Glycerate + ATP <-> ADP + H+ + 2-Phospho-D-glycerate | cytosol | 2.7.1.-, 2.7.1.165, 2.7.1.31 | spj:MGAS2096_Spy1644 | -